One subsystem of AP014655.1 (sDiegoMart/coralme), a genome-scale metabolic model of an organism or community that the file does not name: 10 reactions and 6 genes.
The model file names no subsystems; reactions are grouped by the subsystem or pathway that their identifiers have in BiGG, VMH, KEGG or MetaCyc, so a group may be only a fragment of its pathway.

- Two linked disacharide pentapeptide murein units (uncrosslinked, middle of chain) => D-Alanine + Two disacharide linked murein units, pentapeptide crosslinked tetrapeptide (A2pm->D-ala) (middle of chain) in the periplasm. Murein crosslinking transpeptidase 1A:(A2pm->D-ala) (periplasm) (EC 2.4.1.-, 2.4.1.129), encoded by G_PA14_12060 or G_PA14_57425 or G_PA14_62200 or G_PA14_66670.
- H2O + Two disacharide linked murein units, pentapeptide crosslinked tetrapeptide (A2pm->D-ala) (middle of chain) => D-Alanine + Two disacharide linked murein units, tetrapeptide corsslinked tetrapeptide (A2pm->D-ala) (middle of chain) in the periplasm. Murein D,D-carboxypeptidase (murein5px4p) (periplasm) (EC 3.4.16.4, 3.4.21.-), encoded by G_PA14_12100 or G_PA14_24690.
- H2O + Two disacharide linked murein units, pentapeptide crosslinked tetrapeptide (A2pm->D-ala) (middle of chain) => D-Alanyl-D-alanine + Two disacharide linked murein units, tripeptide crosslinked tetrapeptide (A2pm->D-ala) (middle of chain) in the periplasm. Murein L,D-carboxypeptidase (murein5px4p) (periplasm) (EC 3.4.17.13), no gene assigned.
- Two linked disacharide pentapeptide murein units (uncrosslinked, middle of chain) => D-Alanyl-D-alanine + Two disacharide linked murein units, pentapeptide corsslinked tripeptide (A2pm->A2pm) (middle of chain) in the periplasm. Murein crosslinking transpeptidase 1B:(A2pm->A2pm) (periplasm) (EC 2.4.1.-, 2.4.1.129), encoded by G_PA14_62200 or G_PA14_66670.
- H2O + Two disacharide linked murein units, pentapeptide corsslinked tripeptide (A2pm->A2pm) (middle of chain) => D-Alanyl-D-alanine + Two disacharide linked murein units, tripeptide crosslinked tripeptide (A2pm->A2pm) (middle of chain) in the periplasm. Murein L,D-carboxypeptidase (murein5px3p) (periplasm) (EC 3.4.17.13), no gene assigned.
- Three linked disacharide pentapeptide murein units (uncrosslinked, middle of chain) => 2 D-Alanine + Three disacharide linked murein units (pentapeptide crosslinked tetrapeptide (A2pm->D-ala) tetrapeptide corsslinked tetrapeptide (A2pm->D-ala)) (middle of chain) in the periplasm. Murein crosslinking transpeptidase 1A:(A2pm->D-ala) (periplasm) (EC 2.4.1.-, 2.4.1.129), encoded by G_PA14_57425 or G_PA14_66670 or G_PA14_62200.
- H2O + Three disacharide linked murein units (pentapeptide crosslinked tetrapeptide (A2pm->D-ala) tetrapeptide corsslinked tetrapeptide (A2pm->D-ala)) (middle of chain) => D-Alanine + Three disacharide linked murein units (tetrapeptide crosslinked tetrapeptide (A2pm->D-ala) & tetrapeptide corsslinked tetrapeptide (A2pm->D-ala)) (middle of chain) in the periplasm. Murein D,D-carboxypeptidase (murein5px4px4p) (periplasm) (EC 3.4.16.4, 3.4.21.-), encoded by G_PA14_12100 or G_PA14_24690.
- H2O + Two linked disacharide pentapeptide murein units (uncrosslinked, middle of chain) => D-Alanine + Two linked disacharide pentapeptide and tetrapeptide murein units (uncrosslinked, middle of chain) in the periplasm. Murein D,D-carboxypeptidase (murein5p5p) (periplasm) (EC 3.4.16.4, 3.4.21.-), encoded by G_PA14_12100 or G_PA14_24690.
- H2O + Two linked disacharide pentapeptide and tetrapeptide murein units (uncrosslinked, middle of chain) => D-Alanine + Two linked disacharide tetrapeptide murein units (uncrosslinked, middle of chain) in the periplasm. Murein D,D-carboxypeptidase (murein5p4p) (periplasm) (EC 3.4.16.4, 3.4.21.-), encoded by G_PA14_12100 or G_PA14_24690.
- H2O + Two linked disacharide pentapeptide and tripeptide murein units (uncrosslinked, middle of chain) => D-Alanine + Two linked disacharide tetrapeptide and tripeptide murein units (uncrosslinked, middle of chain) in the periplasm. Murein D,D-carboxypeptidase (murein5p3p) (periplasm) (EC 3.4.16.4, 3.4.21.-), encoded by G_PA14_12100 or G_PA14_24690.

Genes: G_PA14_12060, G_PA14_57425, G_PA14_62200, G_PA14_66670, G_PA14_12100, G_PA14_24690

Subsystem: Murein Biosynthesis